Lactobacillus reuteri strain 609e (Tjmoutinho/Lactobacillus): Glycerolipid metabolism
Organism: Limosilactobacillus reuteri
4 reactions and 7 genes.
The model file names no subsystems; reactions are grouped by the subsystem or pathway that their identifiers have in BiGG, VMH, KEGG or MetaCyc, so a group may be only a fragment of its pathway.

1. glycerol:NAD+ 2-oxidoreductase (rxn00762_c), EC 1.1.1.6
   NAD + Glycerol ⇌ NADH + H+ + Glycerone  (cytosol)
   Genes: 1598_._318_._peg_._620 or 1598_._318_._peg_._620

2. ATP:glycerol 3-phosphotransferase (rxn00615_c), EC 2.7.1.30
   ATP + Glycerol ⇌ ADP + H+ + Glycerol-3-phosphate  (cytosol)
   Genes: 1598_._318_._peg_._1536

3. Glycerol:NAD+ oxidoreductase (rxn00763_c), EC 1.1.1.-, 1.1.1.1, 1.1.1.21
   NAD + Glycerol ⇌ NADH + H+ + D-Glyceraldehyde  (cytosol)
   Genes: 1598_._318_._peg_._1609 or 1598_._318_._peg_._1657 or 1598_._318_._peg_._248 or 1598_._318_._peg_._810

4. propane-1,3-diol:NAD+ 1-oxidoreductase (rxn02235_c), EC 1.1.1.202
   NAD + 1,3-Propanediol ⇌ NADH + H+ + 3-Hydroxypropanal  (cytosol)
   Genes: 1598_._318_._peg_._1450 or 1598_._318_._peg_._1450